A KEGG organism pathway
Organism: Acanthopagrus latus (yellowfin seabream) (Eukaryotes > Animals > Fishes > other Teleostei) (part 13 of 13)
The steps and any description are KEGG's general ones. This genome's genes are matched to them by orthology.

[Further reactions]
Sialyl-3-paragloboside <=> IV3NeuAc,III3Fuc-nLc4Cer. GDP-L-fucose + Sialyl-3-paragloboside <=> GDP + IV3NeuAc,III3Fuc-nLc4Cer (R06075, EC 2.4.1.-). Catalysed by galactoside alpha-1,3-fucosyltransferase 4: 119013393.
L-Allothreonine <=> Glycine. L-Allothreonine <=> Glycine + Acetaldehyde (R06171, EC 4.1.2.48). Catalysed by threonine aldolase: 119009442, 119009443, 119009444.
20-HETE <=> Arachidonate. Arachidonate + [Reduced NADPH---hemoprotein reductase] + Oxygen <=> 20-HETE + [Oxidized NADPH---hemoprotein reductase] + H2O (R07041, EC 1.14.14.80). Catalysed by long-chain fatty acid omega-monooxygenase: cyp2u1 (119020705).
11H-14,15-EETA <=> 15(S)-HPETE. 15(S)-HPETE <=> 11H-14,15-EETA (R07043, EC 1.14.14.1). Catalysed by cytochrome P450 family 2 subfamily J: 119028085, 119028086, 119028087, 119028088, 119028090.
15(S)-HPETE <=> Arachidonate. Arachidonate + Oxygen <=> 15(S)-HPETE (R01593, EC 1.13.11.33). Catalysed by arachidonate 15-lipoxygenase (second type) / 8-lipoxygenase (S-type): 119011326, 119011392, 119020453, 119020471, 119020488, 119020499, 119020523, zgc:152891.
15(S)-HPETE <=> (15S)-15-Hydroxy-5,8,11-cis-13-trans-eicosatetraenoate. 2 Glutathione + 15(S)-HPETE <=> Glutathione disulfide + (15S)-15-Hydroxy-5,8,11-cis-13-trans-eicosatetraenoate + H2O (R07035, EC 1.11.1.12). Catalysed by phospholipid-hydroperoxide glutathione peroxidase: 119011833, gpx4a.
15(S)-HPETE <=> 15H-11,12-EETA (R07042, EC 1.14.14.1). Catalysed by cytochrome P450 family 2 subfamily J: 119028085, 119028086, 119028087, 119028088, 119028090.
15H-11,12-EETA <=> 11,12,15-THETA. 15H-11,12-EETA + H2O <=> 11,12,15-THETA (R07044, EC 1.14.14.1). Catalysed by cytochrome P450 family 2 subfamily J: 119028085, 119028086, 119028087, 119028088, 119028090.
11H-14,15-EETA <=> 11,14,15-THETA. 11H-14,15-EETA + H2O <=> 11,14,15-THETA (R07045, EC 1.14.14.1). Catalysed by cytochrome P450 family 2 subfamily J: 119028085, 119028086, 119028087, 119028088, 119028090.
19(S)-HETE <=> Arachidonate. Arachidonate + [Reduced NADPH---hemoprotein reductase] + Oxygen <=> 19(S)-HETE + [Oxidized NADPH---hemoprotein reductase] + H2O (R07046, EC 1.14.14.1, 1.14.14.80). Catalysed by cytochrome P450 family 2 subfamily J: 119028085, 119028086, 119028087, 119028088, 119028090; long-chain fatty acid omega-monooxygenase: cyp2u1.
9(10)-EpOME <=> Linoleate. Linoleate + Oxygen + NADPH + H+ <=> 9(10)-EpOME + NADP+ + H2O (R07055, EC 1.14.14.1). Catalysed by cytochrome P450 family 2 subfamily J: 119028085, 119028086, 119028087, 119028088, 119028090; cytochrome P450 family 3 subfamily A: 119023388, 119027172, 119027178, 119027190, 119027210, 119033330, 119033962.
12(13)-EpOME <=> Linoleate. Linoleate + Oxygen + NADPH + H+ <=> 12(13)-EpOME + NADP+ + H2O (R07056, EC 1.14.14.1). Catalysed by cytochrome P450 family 2 subfamily J: 119028085, 119028086, 119028087, 119028088, 119028090; cytochrome P450 family 3 subfamily A: 119023388, 119027172, 119027178, 119027190, 119027210, 119033330, 119033962.
1-(1-Alkenyl)-sn-glycero-3-phosphoethanolamine <=> O-1-Alk-1-enyl-2-acyl-sn-glycero-3-phosphoethanolamine. O-1-Alk-1-enyl-2-acyl-sn-glycero-3-phosphoethanolamine + H2O <=> 1-(1-Alkenyl)-sn-glycero-3-phosphoethanolamine + Carboxylate (R07379, EC 3.1.1.4). Catalysed by secretory phospholipase A2: zgc:92162, 119019311, 119020069, 119020132, pla2g12a, 119029570, pla2g3, 119030140, proca1, pla2g12b; phospholipase B1, membrane-associated: 119004800, plb1, 119012366, 119012543; cytosolic phospholipase A2: 119014505, 119014629, pla2g4ab; calcium-independent phospholipase A2: pla2g6; HRAS-like suppressor 3: 119004640, 119007465, 119007468, 119007469, 119008108, 119015280, 119015281.
1-(1-Alkenyl)-sn-glycero-3-phosphoethanolamine <=> 1-(1-Alkenyl)-sn-glycerol. 1-(1-Alkenyl)-sn-glycero-3-phosphoethanolamine + H2O <=> 1-(1-Alkenyl)-sn-glycerol + Ethanolamine phosphate (R07380, EC 3.1.4.-). Catalysed by ectonucleotide pyrophosphatase/phosphodiesterase family member 6: enpp6 (119007519).
1-(1-Alkenyl)-sn-glycero-3-phosphoethanolamine <=> 1-(1-Alkenyl)-sn-glycero-3-phosphate. 1-(1-Alkenyl)-sn-glycero-3-phosphoethanolamine + H2O <=> 1-(1-Alkenyl)-sn-glycero-3-phosphate + Ethanolamine (R07388, EC 3.1.4.39). Catalysed by ectonucleotide pyrophosphatase/phosphodiesterase family member 2: enpp2 (119006662), enpp2l (119017197); lysophospholipase D: gdpd1 (119011034), gdpd3a (119014550).
4-Fluoromuconolactone <=> 2-Maleylacetate. 4-Fluoromuconolactone + H2O <=> 2-Maleylacetate + Hydrofluoric acid (R08121, EC 3.1.1.45). Catalysed by carboxymethylenebutenolidase: cmbl.
9-cis-Retinol <=> 9-cis-Retinal. 9-cis-Retinol + NAD+ <=> 9-cis-Retinal + NADH + H+ (R08382, EC 1.1.1.315). Catalysed by 11-cis-retinol dehydrogenase / 3alpha-hydroxysteroid dehydrogenase: rdh5.
9-cis-Retinal <=> 9-cis-Retinoic acid. 9-cis-Retinal + Oxygen + H2O <=> 9-cis-Retinoic acid + Hydrogen peroxide (R08384, EC 1.2.3.1). Catalysed by aldehyde oxidase: aox6.
9-cis-Retinal <=> 9-cis-Retinoic acid. 9-cis-Retinal + NAD+ + H2O <=> 9-cis-Retinoic acid + NADH + H+ (R08385, EC 1.2.1.36). Catalysed by retinal dehydrogenase: aldh1a2, aldh1a3, 119019782.
9-cis-Retinol <=> 9-cis-Retinal. 9-cis-Retinol + NADP+ <=> 9-cis-Retinal + NADPH + H+ (R08383, EC 1.1.1.-). Catalysed by dehydrogenase/reductase SDR family member 4: dhrs4; retinol dehydrogenase 12: rdh12, crdhl, zgc:112332, si:dkey-73n8.3, rdh12l, si:ch211-107o10.3, 119024071.
Allopregnanolone <=> 5alpha-Pregnane-3alpha,17alpha-diol-20-one. Allopregnanolone + [Reduced NADPH---hemoprotein reductase] + Oxygen <=> 5alpha-Pregnane-3alpha,17alpha-diol-20-one + [Oxidized NADPH---hemoprotein reductase] + H2O (R13213, EC 1.14.14.19). Catalysed by steroid 17alpha-monooxygenase / 17alpha-hydroxyprogesterone deacetylase: 119026703, cyp17a1.
N-Acetyl-D-galactosamine <=> N-Acetyl-alpha-D-galactosamine 1-phosphate. N-Acetyl-D-galactosamine + ATP <=> N-Acetyl-alpha-D-galactosamine 1-phosphate + ADP (R08967, EC 2.7.1.157). Catalysed by N-acetylgalactosamine kinase: galk2 (119025054).
Links Long-chain acyl-CoA and CoA. Long-chain acyl-CoA + H2O <=> Long-chain fatty acid + CoA (R09450, EC 3.1.2.2). Catalysed by acyl-coenzyme A thioesterase 1/2/4: 119011345, acot20, 119023988, 119023990, 119024417, 119029216; acyl-coenzyme A thioesterase THEM4: them4 (119005335); acyl-coenzyme A thioesterase 7: acot7; acyl-coenzyme A thioesterase MBLAC2: mblac2 (119019105).
Prostaglandin F2alpha <=> Prostaglandin H2. Thioredoxin + Prostaglandin H2 <=> Thioredoxin disulfide + Prostaglandin F2alpha (R09506, EC 1.11.1.20). Catalysed by prostamide/prostaglandin F2alpha synthase: prxl2b (119021145).
FADH2 <=> FAD. FAD + NADPH + H+ <=> FADH2 + NADP+ (R09520, EC 1.5.1.30). Catalysed by biliverdin reductase / flavin reductase: blvrb.
Phosphatidylinositol-3,4,5-trisphosphate <=> 1-Phosphatidyl-1D-myo-inositol 3,4-bisphosphate. Phosphatidylinositol-3,4,5-trisphosphate + H2O <=> 1-Phosphatidyl-1D-myo-inositol 3,4-bisphosphate + Orthophosphate (R09827, EC 3.1.3.36, 3.1.3.86). Catalysed by inositol polyphosphate 5-phosphatase INPP5B/F: inpp5b, ocrl; phosphatidylinositol-3,4,5-trisphosphate 5-phosphatase 1: inpp5d (119028776); phosphatidylinositol-3,4,5-trisphosphate 5-phosphatase 2: inppl1b (119007059), inppl1a (119033445); inositol polyphosphate 5-phosphatase INPP5E: inpp5e; synaptojanin: synj1.
Leukotriene C4 <=> Leukotriene D4. Leukotriene C4 + H2O <=> Leukotriene D4 + L-Glutamate (R09875, EC 3.4.19.14). Catalysed by gamma-glutamyltranspeptidase / glutathione hydrolase / leukotriene-C4 hydrolase: ggt1a, ggt5a, ggt1b, ggt5b.
2,3-Epoxymenaquinone <=> Menaquinol. 2,3-Epoxymenaquinone + Gla protein + H2O <=> Menaquinol + Gla protein precursor + CO2 + Oxygen (R09991, EC 4.1.1.90). Catalysed by vitamin K-dependent gamma-carboxylase: ggcx.
2,3-Epoxymenaquinone <=> Menaquinone. 2,3-Epoxymenaquinone + Dithiothreitol <=> Menaquinone + Oxidized dithiothreitol + H2O (R09992, EC 1.17.4.4). Catalysed by vitamin-K-epoxide reductase (warfarin-sensitive): vkorc1, vkorc1l1.
Linamarin <=> Acetone cyanohydrin. Linamarin + H2O <=> Acetone cyanohydrin + beta-D-Glucose (R10040, EC 3.2.1.21). Catalysed by beta-glucosidase: gba3.
N-Acetylaspartylglutamate <=> N-Acetyl-L-aspartate. ATP + N-Acetyl-L-aspartate + L-Glutamate <=> ADP + Orthophosphate + N-Acetylaspartylglutamate (R10678, EC 6.3.2.41). Catalysed by beta-citrylglutamate/N-acetylaspartylglutamate synthase: rimkla.
Very-long-chain (3R)-3-hydroxyacyl-CoA <=> Very-long-chain 3-oxoacyl-CoA. Very-long-chain (3R)-3-hydroxyacyl-CoA + NADP+ <=> Very-long-chain 3-oxoacyl-CoA + NADPH + H+ (R10826, EC 1.1.1.330). Catalysed by 17beta-estradiol 17-dehydrogenase / very-long-chain 3-oxoacyl-CoA reductase: hsd17b12b, hsd17b12a, hsd20b2.
Very-long-chain (3R)-3-hydroxyacyl-CoA <=> Very-long-chain trans-2,3-dehydroacyl-CoA. Very-long-chain (3R)-3-hydroxyacyl-CoA <=> Very-long-chain trans-2,3-dehydroacyl-CoA + H2O (R10827, EC 4.2.1.134). Catalysed by very-long-chain (3R)-3-hydroxyacyl-CoA dehydratase: hacd1 (119008363), 119018787, hacd3 (119025170), hacd2 (119025476), hacd4 (119027314).
1-Phosphatidyl-1D-myo-inositol 3,5-bisphosphate <=> 1-Phosphatidyl-1D-myo-inositol 5-phosphate. 1-Phosphatidyl-1D-myo-inositol 3,5-bisphosphate + H2O <=> 1-Phosphatidyl-1D-myo-inositol 5-phosphate + Orthophosphate (R10928, EC 3.1.3.95). Catalysed by myotubularin: mtm1; myotubularin-related protein 1/2: mtmr1a (119027323), mtmr2 (119031042); myotubularin-related protein 3/4: mtmr3 (119020181), mtmr4 (119031149); myotubularin-related protein 6/7/8: mtmr7a (119007951), mtmr6 (119008268), 119016654; myotubularin-related protein 14: mtmr14 (119020916).
1-Phosphatidyl-1D-myo-inositol 5-phosphate <=> 1-Phosphatidyl-D-myo-inositol 4,5-bisphosphate. ATP + 1-Phosphatidyl-1D-myo-inositol 5-phosphate <=> ADP + 1-Phosphatidyl-D-myo-inositol 4,5-bisphosphate (R05803, EC 2.7.1.149). Catalysed by 1-phosphatidylinositol-5-phosphate 4-kinase: pip4k2aa (119008300), 119018792, 119020856, pip4k2ca (119023099).
(S)-2-Aminobutanoate <=> 2-Oxobutanoate. (S)-2-Aminobutanoate + 2-Oxoglutarate <=> 2-Oxobutanoate + L-Glutamate (R10991, EC 2.6.1.42). Catalysed by branched-chain amino acid aminotransferase: bcat2, bcat1.
(S)-2-Aminobutanoate <=> 2-Oxobutanoate. L-Alanine + 2-Oxobutanoate <=> Pyruvate + (S)-2-Aminobutanoate (R10992, EC 2.6.1.44). Catalysed by alanine-glyoxylate transaminase / (R)-3-amino-2-methylpropionate-pyruvate transaminase: 119030376, 119030541.
(S)-2-Aminobutanoate <=> gamma-L-Glutamyl-L-2-aminobutyrate. ATP + L-Glutamate + (S)-2-Aminobutanoate <=> ADP + Orthophosphate + gamma-L-Glutamyl-L-2-aminobutyrate (R10993, EC 6.3.2.2). Catalysed by glutamate---cysteine ligase catalytic subunit: gclc; glutamate---cysteine ligase regulatory subunit: gclm.
gamma-L-Glutamyl-L-2-aminobutyrate <=> Ophthalmate. ATP + gamma-L-Glutamyl-L-2-aminobutyrate + Glycine <=> ADP + Orthophosphate + Ophthalmate (R10994, EC 6.3.2.3). Catalysed by glutathione synthase: gss, 119023507.
1-Phosphatidyl-1D-myo-inositol 3,5-bisphosphate <=> 1-Phosphatidyl-1D-myo-inositol 3-phosphate. 1-Phosphatidyl-1D-myo-inositol 3,5-bisphosphate + H2O <=> 1-Phosphatidyl-1D-myo-inositol 3-phosphate + Orthophosphate (R12124, EC 3.1.3.-). Catalysed by phosphatidylinositol 3,5-bisphosphate 5-phosphatase: fig4a (119012074).
Polyprenol <=> Dolichol. Dolichol + NADP+ <=> Polyprenol + NADPH + H+ (R12299, EC 1.3.1.94). Catalysed by 3-oxo-5-alpha-steroid 4-dehydrogenase 3 / polyprenol reductase: srd5a3.
Dolichol <=> Dolichyl phosphate. CTP + Dolichol <=> CDP + Dolichyl phosphate (R01018, EC 2.7.1.108). Catalysed by dolichol kinase: dolk (119030423).
Dolichol <=> Dolichal. Dolichol + NADP+ <=> Dolichal + NADPH + H+ (R13403, EC 1.1.1.441). Catalysed by polyprenol dehydrogenase [NAD(P)H]: 119025862.
Dolichal <=> ditrans,polycis-Polyprenal. Dolichal + NADP+ <=> ditrans,polycis-Polyprenal + NADPH + H+ (R13444, EC 1.3.1.94). Catalysed by 3-oxo-5-alpha-steroid 4-dehydrogenase 3 / polyprenol reductase: srd5a3.
C22972 <=> C22966 + Hexadecanoic acid. C22972 + H2O <=> C22966 + Hexadecanoic acid (R12687, EC 3.-.-.-). Catalysed by GPI inositol-deacylase: pgap1.
C22966 <=> C22967. C22966 + H2O <=> C22967 + Unsaturated fatty acid (R13395, EC 3.1.1.-). Catalysed by post-GPI attachment to proteins factor 3: pgap3.
Daidzin <=> Daidzein. Daidzin + H2O <=> Daidzein + beta-D-Glucose (R13051, EC 3.2.1.21). Catalysed by beta-glucosidase: gba3.
5alpha-Pregnane-3,20-dione <=> 5alpha-Pregnan-17alpha-ol-3,20-dione. 5alpha-Pregnane-3,20-dione + [Reduced NADPH---hemoprotein reductase] + Oxygen <=> 5alpha-Pregnan-17alpha-ol-3,20-dione + [Oxidized NADPH---hemoprotein reductase] + H2O (R13212, EC 1.14.14.19). Catalysed by steroid 17alpha-monooxygenase / 17alpha-hydroxyprogesterone deacetylase: 119026703, cyp17a1.
(GlcN)1 (Man)3 (EtN)2 (P)2 (protein)1 (Ino-P)1 <=> (GalNAc)1 (GlcN)1 (Man)3 (EtN)2 (P)2 (protein)1 (Ino-P)1. UDP-N-acetyl-D-galactosamine + G13046 <=> UDP + G13350 (R13390). Catalysed by post-GPI attachment to proteins factor 4: pgap4 (119024029).
(GalNAc)1 (GlcN)1 (Man)3 (EtN)2 (P)2 (protein)1 (Ino-P)1 <=> (Gal)1 (GalNAc)1 (GlcN)1 (Man)3 (EtN)2 (P)2 (protein)1 (Ino-P)1. UDP-D-galactose + G13350 <=> UDP + G13351 (R13391, EC 2.4.1.62). Catalysed by ganglioside galactosyltransferase: b3galt4.
Polyprenol <=> ditrans,polycis-Polyprenal. Polyprenol + NAD+ <=> ditrans,polycis-Polyprenal + NADH + H+ (R13402, EC 1.1.1.441). Catalysed by polyprenol dehydrogenase [NAD(P)H]: 119025862.
21-Deoxycortisol <=> 11beta-Hydroxyandrost-4-ene-3,17-dione. 21-Deoxycortisol + [Reduced NADPH---hemoprotein reductase] + Oxygen <=> 11beta-Hydroxyandrost-4-ene-3,17-dione + Acetate + [Oxidized NADPH---hemoprotein reductase] + H2O (R13460, EC 1.14.14.32). Catalysed by steroid 17alpha-monooxygenase / 17alpha-hydroxyprogesterone deacetylase: 119026703, cyp17a1.
Acyl-[acyl-carrier protein] + Malonyl-[acyl-carrier protein] <=> 3-Oxoacyl-[acyl-carrier protein] + CO2 + Acyl-carrier protein (R02768, EC 2.3.1.179). Catalysed by 3-oxoacyl-[acyl-carrier-protein] synthase II: oxsm.

[Other genes on the map]
uqcrfs1 (119017667): cytochrome b-c1 complex subunit Rieske, mitochondrial [K00411; EC 7.1.1.8]
119024418: cytochrome b-c1 complex subunit Rieske, mitochondrial-like [K00411; EC 7.1.1.8]
cyc1 (119020592): ubiquinol-cytochrome c reductase cytochrome c1 subunit [K00413]
uqcrc1 (119020708): ubiquinol-cytochrome c reductase core subunit 1 [K00414]
uqcrb (119017250): ubiquinol-cytochrome c reductase subunit 7 [K00417]
uqcrq (119007301): ubiquinol-cytochrome c reductase subunit 8 [K00418]
uqcr10 (119030356): ubiquinol-cytochrome c reductase subunit 9 [K00419]
uqcr11 (119010795): ubiquinol-cytochrome c reductase subunit 10 [K00420]
scd (119009850): acyl-CoA desaturase [K00507; EC 1.14.19.1]
scdb (119033246): stearoyl-CoA desaturase b [K00507; EC 1.14.19.1]
b3gat1a (119010377): galactosylgalactosylxylosylprotein 3-beta-glucuronosyltransferase 1 isoform X1 [K00735; EC 2.4.1.135]
119031222: galactosylgalactosylxylosylprotein 3-beta-glucuronosyltransferase 1 isoform X1 [K00735; EC 2.4.1.135]
119015013: beta-galactoside alpha-2,6-sialyltransferase 2-like [K00779; EC 2.4.3.1]
119025771: beta-galactoside alpha-2,6-sialyltransferase 2-like isoform X1 [K00779; EC 2.4.3.1]
119005673: potassium-transporting ATPase alpha chain 1 [K01542; EC 7.2.2.19]
119017714: potassium-transporting ATPase subunit beta-like isoform X1 [K01543; EC 7.2.2.19]
glceb (119018323): D-glucuronyl C5-epimerase B [K01793; EC 5.1.3.17]
atp5pb (119022285): F-type H+-transporting ATPase subunit b [K02127]
atp5mc1 (119013369): F-type H+-transporting ATPase subunit c [K02128]
119018789: F-type H+-transporting ATPase subunit c [K02128]
atp5mc3a (119025374): F-type H+-transporting ATPase subunit c [K02128]
atp5mf (119013289): F-type H+-transporting ATPase subunit f [K02130]
atp5pf (119015584): F-type H+-transporting ATPase subunit 6 [K02131]
119019090: F-type H+-transporting ATPase subunit alpha [K02132]
atp5f1a (119030218): F-type H+-transporting ATPase subunit alpha [K02132]
119015534: ATP synthase subunit beta, mitochondrial [K02133; EC 7.1.2.2]
119025705: ATP synthase subunit beta, mitochondrial-like [K02133; EC 7.1.2.2]
atp5f1d (119028480): F-type H+-transporting ATPase subunit delta [K02134]
atp5f1e (119022328): F-type H+-transporting ATPase subunit epsilon [K02135]
atp5f1c (119032869): F-type H+-transporting ATPase subunit gamma [K02136]
atp5po (119007219): F-type H+-transporting ATPase subunit O [K02137]
119004924: F-type H+-transporting ATPase subunit d [K02138]
atp5pd (119014225): F-type H+-transporting ATPase subunit d [K02138]
119010962: F-type H+-transporting ATPase subunit g [K02140]
atp5mg (119031490): F-type H+-transporting ATPase subunit g [K02140]
atp6v1h (119011554): V-type H+-transporting ATPase subunit H [K02144]
atp6v1ab (119008818): V-type proton ATPase catalytic subunit A [K02145; EC 7.1.2.2]
atp6v1aa (119031746): ATPase H+ transporting V1 subunit Aa [K02145; EC 7.1.2.2]
atp6v1b2b (119030555): V-type proton ATPase subunit B, brain isoform [K02147]
atp6v1b2a (119033584): V-type proton ATPase subunit B, kidney isoform [K02147]
atp6v1c2 (119004712): V-type H+-transporting ATPase subunit C [K02148]
atp6v1c1a (119006718): V-type H+-transporting ATPase subunit C [K02148]
atp6v1c1b (119016649): V-type H+-transporting ATPase subunit C [K02148]
atp6v1d (119012021): V-type H+-transporting ATPase subunit D [K02149]
atp6v1e1a (119023833): V-type H+-transporting ATPase subunit E [K02150]
atp6v1e1b (119032836): V-type H+-transporting ATPase subunit E [K02150]
atp6v1f (119032238): V-type H+-transporting ATPase subunit F [K02151]
atp6v1g1 (119030501): V-type H+-transporting ATPase subunit G [K02152]
atp6v0e1 (119007134): V-type H+-transporting ATPase subunit e [K02153]
atp6v0e2 (119019303): V-type H+-transporting ATPase subunit e [K02153]
tcirg1b (119007802): T cell immune regulator 1, ATPase H+ transporting V0 subunit a3b [K02154]
119009632: V-type proton ATPase 116 kDa subunit a1-like isoform X1 [K02154]
atp6v0a1a (119014112): V-type proton ATPase 116 kDa subunit a isoform X1 [K02154]
atp6v0a2b (119019493): V-type proton ATPase 116 kDa subunit a [K02154]
atp6v0a2a (119029663): V-type proton ATPase 116 kDa subunit a2 isoform X1 [K02154]
atp6v0cb (119009528): V-type H+-transporting ATPase 16kDa proteolipid subunit [K02155]
atp6v0ca (119014497): V-type H+-transporting ATPase 16kDa proteolipid subunit [K02155]
cox11 (119009786): cytochrome c oxidase assembly protein COX11, mitochondrial [K02258]
119025469: cytochrome c oxidase copper chaperone [K02260]
119017508: cytochrome c oxidase subunit 5A, mitochondrial-like [K02264]
119013356: cytochrome c oxidase subunit 6A, mitochondrial [K02266]
119006402: cytochrome c oxidase subunit 6B1 [K02267]
119009259: cytochrome c oxidase subunit 6B1 [K02267]
119020564: cytochrome c oxidase subunit 6c [K02268]
119031206: cytochrome c oxidase subunit 7b [K02271]
119018917: cytochrome c oxidase subunit 7c [K02272]
si:dkey-85n7.8 (119004422): cytochrome c oxidase subunit 8 [K02273]
119025111: cytochrome c oxidase subunit 8 [K02273]
119034484: cytochrome c oxidase subunit 8 [K02273]
fuom (119033388): fucose mutarotase [K02431; EC 5.1.3.29]
119005154: glucosamine-6-phosphate isomerase 2 [K02564; EC 3.5.99.6]
gnpda1 (119007299): glucosamine-6-phosphate isomerase 1 [K02564; EC 3.5.99.6]
119007577: bifunctional heparan sulfate N-deacetylase/N-sulfotransferase 1-like [K02576; EC 3.5.1.-, 2.8.2.8]
ndst2a (119033835): bifunctional heparan sulfate N-deacetylase/N-sulfotransferase 2 [K02577; EC 3.5.1.-, 2.8.2.8]
ndst3 (119025890): bifunctional heparan sulfate N-deacetylase/N-sulfotransferase 4 isoform X1 [K02579; EC 3.5.1.-, 2.8.2.8]
slc33a1 (119033754): MFS transporter, PAT family, solute carrier family 33 (acetyl-CoA transportor), member 1 [K03372; EC 2.3.1.-]
atp6v0b (119010985): V-type H+-transporting ATPase 21kDa proteolipid subunit [K03661]
119022350: V-type H+-transporting ATPase S1 subunit [K03662]
atp6ap1a (119022468): V-type H+-transporting ATPase S1 subunit [K03662]
ndufs4 (119019702): NADH dehydrogenase (ubiquinone) Fe-S protein 4 [K03937]
ndufs5 (119015055): NADH dehydrogenase (ubiquinone) Fe-S protein 5 [K03938]
ndufs6 (119017438): NADH dehydrogenase (ubiquinone) Fe-S protein 6 [K03939]
ndufv3 (119025453): NADH dehydrogenase (ubiquinone) flavoprotein 3 [K03944]
ndufa1 (119007804): NADH dehydrogenase (ubiquinone) 1 alpha subcomplex subunit 1 [K03945]
ndufa2 (119031286): NADH dehydrogenase (ubiquinone) 1 alpha subcomplex subunit 2 [K03946]
ndufa3 (119005708): NADH dehydrogenase (ubiquinone) 1 alpha subcomplex subunit 3 [K03947]
119009987: NADH dehydrogenase (ubiquinone) 1 alpha subcomplex subunit 4 [K03948]
coxfa4a (119014312): NADH dehydrogenase (ubiquinone) 1 alpha subcomplex subunit 4 [K03948]
119020446: NADH dehydrogenase (ubiquinone) 1 alpha subcomplex subunit 4 [K03948]
ndufa4l2a (119023127): NADH dehydrogenase (ubiquinone) 1 alpha subcomplex subunit 4 [K03948]
ndufa5 (119032279): NADH dehydrogenase (ubiquinone) 1 alpha subcomplex subunit 5 [K03949]
ndufa6 (119014279): NADH dehydrogenase (ubiquinone) 1 alpha subcomplex subunit 6 [K03950]
ndufa7 (119029211): NADH dehydrogenase (ubiquinone) 1 alpha subcomplex subunit 7 [K03951]
ndufa8 (119030055): NADH dehydrogenase (ubiquinone) 1 alpha subcomplex subunit 8 [K03952]
ndufa9a (119023870): NADH dehydrogenase (ubiquinone) 1 alpha subcomplex subunit 9 [K03953]
ndufa10 (119026406): NADH dehydrogenase (ubiquinone) 1 alpha subcomplex subunit 10 [K03954]
ndufab1b (119014057): NADH dehydrogenase (ubiquinone) 1 alpha/beta subcomplex 1, acyl-carrier protein [K03955]
ndufa11 (119029299): NADH dehydrogenase (ubiquinone) 1 alpha subcomplex subunit 11 [K03956]
119013100: NADH dehydrogenase (ubiquinone) 1 beta subcomplex subunit 1 [K03957]
ndufb2 (119032436): NADH dehydrogenase (ubiquinone) 1 beta subcomplex subunit 2 [K03958]
ndufb3 (119011644): NADH dehydrogenase (ubiquinone) 1 beta subcomplex subunit 3 [K03959]
ndufb4 (119009133): NADH dehydrogenase (ubiquinone) 1 beta subcomplex subunit 4 [K03960]
ndufb5 (119028981): NADH dehydrogenase (ubiquinone) 1 beta subcomplex subunit 5 [K03961]
ndufb6 (119018226): NADH dehydrogenase (ubiquinone) 1 beta subcomplex subunit 6 [K03962]
ndufb7 (119014926): NADH dehydrogenase (ubiquinone) 1 beta subcomplex subunit 7 [K03963]
ndufb8 (119009283): NADH dehydrogenase (ubiquinone) 1 beta subcomplex subunit 8 [K03964]
ndufb9 (119016992): NADH dehydrogenase (ubiquinone) 1 beta subcomplex subunit 9 [K03965]
ndufb10 (119014098): NADH dehydrogenase (ubiquinone) 1 beta subcomplex subunit 10 [K03966]
ndufc1 (119007974): NADH dehydrogenase (ubiquinone) 1 subunit C1 [K03967]
ndufc2 (119034357): NADH dehydrogenase (ubiquinone) 1 subunit C2 [K03968]
gpaa1 (119010743): GPI-anchor transamidase subunit GAA1 [K05289]
pigk (119010786): GPI-anchor transamidase subunit K [K05290]
pigs (119030980): GPI-anchor transamidase subunit S [K05291]
pigt (119022107): GPI-anchor transamidase subunit T [K05292]
pigu (119021165): GPI-anchor transamidase subunit U [K05293]
119016417: cytochrome c-like [K08738]
119026341: cytochrome c-b-like [K08738]
119033999: cytochrome c [K08738]
b4galnt3b (119023889): beta-1,4-N-acetylgalactosaminyltransferase 3 isoform X1 [K09656; EC 2.4.1.244]
b4galnt4a (119025002): N-acetyl-beta-glucosaminyl-glycoprotein 4-beta-N-acetylgalactosaminyltransferase 1 [K09657; EC 2.4.1.244]
chst10 (119015031): carbohydrate 3-sulfotransferase 10 [K09674; EC 2.8.2.-]
b3gat2 (119033210): galactosylgalactosylxylosylprotein 3-beta-glucuronosyltransferase 2 [K10157; EC 2.4.1.135]
ndufb11 (119023610): NADH dehydrogenase (ubiquinone) 1 beta subcomplex subunit 11 [K11351]
ndufa12 (119032210): NADH dehydrogenase (ubiquinone) 1 alpha subcomplex subunit 12 [K11352]
ndufa13 (119010888): NADH dehydrogenase (ubiquinone) 1 alpha subcomplex subunit 13 [K11353]
pdhx (119024841): dihydrolipoamide dehydrogenase-binding protein of pyruvate dehydrogenase complex [K13997]
pfkfb1 (119022342): 6-phosphofructo-2-kinase/fructose-2, 6-bisphosphatase 1 isoform X1 [K19028; EC 2.7.1.105, 3.1.3.46]
119022471: 6-phosphofructo-2-kinase/fructose-2, 6-bisphosphatase-like isoform X1 [K19028; EC 2.7.1.105, 3.1.3.46]
pfkfb2b (119020790): 6-phosphofructo-2-kinase/fructose-2, 6-bisphosphatase 2 isoform X1 [K19029; EC 2.7.1.105, 3.1.3.46]
119023621: 6-phosphofructo-2-kinase/fructose-2, 6-bisphosphatase 2-like isoform X1 [K19029; EC 2.7.1.105, 3.1.3.46]
pfkfb4b (119020731): 6-phosphofructo-2-kinase/fructose-2, 6-bisphosphatase 4b isoform X1 [K19030; EC 2.7.1.105, 3.1.3.46]
pfkfb4a (119021515): 6-phosphofructo-2-kinase/fructose-2, 6-bisphosphatase 4a isoform X1 [K19030; EC 2.7.1.105, 3.1.3.46]

Name of this pathway: Metabolic pathways - Acanthopagrus latus (yellowfin seabream)
KEGG pathway alat01100

[Modules complete in this genome]
Steroid hormone biosynthesis, cholesterol => pregnenolone => progesterone (M00107)
C21-Steroid hormone biosynthesis, progesterone => cortisol/cortisone (M00109)
C19/C18-Steroid hormone biosynthesis, pregnenolone => androstenedione => estrone (M00110)
Serine biosynthesis, glycerate-3P => serine (M00020)
GABA (gamma-Aminobutyrate) shunt (M00027)
Thyroid hormone biosynthesis, tyrosine => triiodothyronine/thyroxine (M00043)
C10-C20 isoprenoid biosynthesis, non-plant eukaryotes (M00367)
Urea cycle (M00029)
Methionine degradation (M00035)
Ubiquinone biosynthesis, eukaryotes, 4-hydroxybenzoate + polyprenyl-PP => ubiquinone (M00128)
Pyrimidine degradation, uracil => beta-alanine, thymine => 3-aminoisobutanoate (M00046)
De novo purine biosynthesis, PRPP + glutamine => IMP (M00048)
Adenine ribonucleotide biosynthesis, IMP => ADP,ATP (M00049)
Guanine ribonucleotide biosynthesis, IMP => GDP,GTP (M00050)
Pyrimidine ribonucleotide biosynthesis, UMP => UDP/UTP,CDP/CTP (M00052)
Inositol phosphate metabolism, PI=> PIP2 => Ins(1,4,5)P3 => Ins(1,3,4,5)P4 (M00130)
Inositol phosphate metabolism, Ins(1,3,4,5)P4 => Ins(1,3,4)P3 => myo-inositol (M00131)
Inositol phosphate metabolism, Ins(1,3,4)P3 => phytate (M00132)
Polyamine biosynthesis, arginine => ornithine => putrescine (M00134)
Lysine degradation, lysine => saccharopine => acetoacetyl-CoA (M00032)
Deoxyribonucleotide biosynthesis, ADP/GDP/CDP/UDP => dATP/dGTP/dCTP/dUTP (M00053)
Methionine salvage pathway (M00034)
Leucine degradation, leucine => acetoacetate + acetyl-CoA (M00036)
beta-Oxidation, acyl-CoA synthesis (M00086)
GABA biosynthesis, eukaryotes, putrescine => GABA (M00135)
Lactosylceramide biosynthesis (M00066)
C1-unit interconversion, eukaryotes (M00141)
N-glycan precursor biosynthesis (M00055)
Glycosaminoglycan biosynthesis, linkage tetrasaccharide (M00057)
Glycosaminoglycan biosynthesis, chondroitin sulfate backbone (M00058)
Glycosaminoglycan biosynthesis, heparan sulfate backbone (M00059)
Cysteine biosynthesis, homocysteine + serine => cysteine (M00338)
Melatonin biosynthesis, animals, tryptophan => serotonin => melatonin (M00037)
Tryptophan metabolism, tryptophan => kynurenine => 2-aminomuconate (M00038)
Catecholamine biosynthesis, tyrosine => dopamine => noradrenaline => adrenaline (M00042)
Histidine degradation, histidine => N-formiminoglutamate => glutamate (M00045)
Creatine pathway (M00047)
NADH dehydrogenase (ubiquinone) Fe-S protein/flavoprotein complex, mitochondria (M00143)
NADH dehydrogenase (ubiquinone) 1 alpha subcomplex (M00146)
NADH dehydrogenase (ubiquinone) 1 beta subcomplex (M00147)
Succinate dehydrogenase (ubiquinone) (M00148)
Citrate cycle, first carbon oxidation, oxaloacetate => 2-oxoglutarate (M00010)
Citrate cycle, second carbon oxidation, 2-oxoglutarate => oxaloacetate (M00011)
Glycolysis, core module involving three-carbon compounds (M00002)
Gluconeogenesis, oxaloacetate => fructose-6P (M00003)
Pentose phosphate pathway (Pentose phosphate cycle) (M00004)
PRPP biosynthesis, ribose-5P => PRPP (M00005)
Pentose phosphate pathway, oxidative phase, glucose-6P => ribulose-5P (M00006)
Glycolysis (Embden-Meyerhof pathway), glucose => pyruvate (M00001)
Glutathione biosynthesis, glutamate => glutathione (M00118)
Fatty acid elongation in endoplasmic reticulum (M00415)
Pentose phosphate pathway, non-oxidative phase, fructose-6P => ribose-5P (M00007)
Citrate cycle (TCA cycle, Krebs cycle) (M00009)
Cholecalciferol biosynthesis (M00103)
Glucuronate pathway (uronate pathway) (M00014)
Proline biosynthesis, glutamate => proline (M00015)
Coenzyme A biosynthesis, pantothenate => CoA (M00120)
Acylglycerol degradation (M00098)
Sphingosine biosynthesis (M00099)
Sphingosine degradation (M00100)
Cholesterol biosynthesis, FPP => cholesterol (M00101)
Propanoyl-CoA metabolism, propanoyl-CoA => succinyl-CoA (M00741)
Purine degradation, xanthine => urea (M00546)
UDP-Glc biosynthesis, Glc => UDP-Glc (M00549)
Betaine biosynthesis, choline => betaine (M00555)
Glycine cleavage system (M00621)
Galactose degradation, Leloir pathway, galactose => alpha-D-glucose-1P (M00632)
UDP-Gal biosynthesis, Gal => UDP-Gal (M00554)
Sulfoglycolipids biosynthesis, ceramide/1-alkyl-2-acylglycerol => sulfatide/seminolipid (M00067)
Glycosphingolipid biosynthesis, ganglio series, LacCer => GT3 (M00069)
Glycosphingolipid biosynthesis, lacto-series, LacCer => Lc4Cer (M00070)
Glycosphingolipid biosynthesis, neolacto-series, LacCer => nLc4Cer (M00071)
N-glycosylation by oligosaccharyltransferase (M00072)
N-glycan precursor trimming (M00073)
N-glycan biosynthesis, complex type (M00075)
Dermatan sulfate degradation (M00076)
Chondroitin sulfate degradation (M00077)
V-type ATPase, eukaryotes (M00160)
Heparan sulfate degradation (M00078)
Keratan sulfate degradation (M00079)
Fatty acid biosynthesis, initiation (M00082)
Fatty acid biosynthesis, elongation (M00083)
Pyruvate oxidation, pyruvate => acetyl-CoA (M00307)
Fatty acid elongation in mitochondria (M00085)
beta-Oxidation (M00087)
Triacylglycerol biosynthesis (M00089)
Phosphatidylcholine (PC) biosynthesis, choline => PC (M00090)
Phosphatidylcholine (PC) biosynthesis, PE => PC (M00091)
Phosphatidylethanolamine (PE) biosynthesis, ethanolamine => PE (M00092)
Ceramide biosynthesis (M00094)
beta-Oxidation, peroxisome, VLCFA (M00861)
Fatty acid biosynthesis in mitochondria, animals (M00873)
Heme biosynthesis, animals and fungi, glycine => heme (M00868)
Tetrahydrobiopterin biosynthesis, GTP => BH4 (M00842)
Arginine biosynthesis, ornithine => arginine (M00844)
Glycogen degradation, glycogen => glucose-6P (M00855)
Glycogen biosynthesis, glucose-1P => glycogen/starch (M00854)
Molybdenum cofactor biosynthesis, GTP => molybdenum cofactor (M00880)
UDP-GlcNAc biosynthesis, eukaryotes, Fru-6P => UDP-GlcNAc (M00892)
O-glycan biosynthesis, mannose type (core M3) (M00872)
Pyrimidine deoxyribonucleotide biosynthesis, UDP => dTTP (M00938)
Proline degradation, proline => glutamate (M00970)
Proline metabolism (M00972)
Guanine ribonucleotide degradation, GMP => Urate (M00959)
CMP-Neu5Ac/Neu5Gc biosynthesis, animals, UDP-GlcNAc => CMP-Neu5Ac => CMP-Neu5Gc (M00955)
Betaine metabolism, animals, betaine => glycine (M00974)
Adenine ribonucleotide degradation, AMP => Urate (M00958)
NAD biosynthesis, tryptophan => quinolinate => NAD (M00912)
GDP-L-Fuc biosynthesis, GDP-Man => GDP-L-Fuc (M01016)
GPI-anchor remodeling (M00983)
UDP-GlcNAc biosynthesis, GlcNAc => UDP-GlcNAc (M01003)
GDP-Man biosynthesis, Man => GDP-Man (M01015)
GDP-L-Fuc biosynthesis, L-Fuc => GDP-L-Fuc (M01001)
GDP-Man biosynthesis, Fru-6P => GDP-Man (M01000)
C19-Steroid hormone biosynthesis, pregnenolone => testosterone => dihydrotestosterone (M00976)
